NAD Metabolism in Blautia producta ATCC 27340 DSM 2950
Subsystem of EMBL GEMs Blautia producta ATCC 27340 DSM 2950, a genome-scale metabolic model of Blautia producta ATCC 27340 DSM 2950. It holds 6 reactions and 4 genes.
The model file names no subsystems; reactions are grouped by the subsystem or pathway that their identifiers have in BiGG, VMH, KEGG or MetaCyc, so a group may be only a fragment of its pathway.

- ATP + Deamino-NAD+ + L-Glutamine + H2O -> AMP + L-Glutamate + H+ + NAD+ + Diphosphate in the cytosol. Nicotinate-mononucleotide adenylyltransferase (EC 6.3.5.1), encoded by GXM18_RS19330 [WP_018597770_1].
- H2O + NMN -> Phosphate + N Ribosylnicotinamide C11H15N2O5 in the cytosol. Nicotinamide ribonucleotide phosphohydrolase (EC 3.1.3.5), encoded by GXM18_RS11340 [WP_018593216_1] or GXM18_RS02350 [WP_018598099_1].
- Phosphate + N Ribosylnicotinamide C11H15N2O5 <-> H+ + Nicotinamide + Alpha-D-Ribose 1-phosphate in the cytosol. Purine nucleoside phosphorylase (EC 2.4.2.1), encoded by GXM18_RS09535 [WP_018595641_1].
- H+ + Nicotinate + Alpha-D-Ribose 1-phosphate -> Phosphate + Nicotinate D-ribonucleoside in the cytosol. Nucleotide phosphatase (EC 2.4.2.1), encoded by GXM18_RS09535 [WP_018595641_1].
- ATP + Nicotinate D-ribonucleoside -> ADP + H+ + Nicotinate D-ribonucleotide in the cytosol. Nicotinate D-ribonucleotide synthase (ATP) (EC 2.7.1.173), encoded by GXM18_RS11340 [WP_018593216_1].
- H2O + Nicotinate D-ribonucleotide -> Phosphate + Nicotinate D-ribonucleoside in the cytosol. 5'-nucleotidase (EC 3.1.3.5), encoded by GXM18_RS02350 [WP_018598099_1].